One subsystem of CP022561 (sDiegoMart/coralme), a genome-scale metabolic model of an organism or community that the file does not name: 10 reactions and 12 genes.
The model file names no subsystems; reactions are grouped by the subsystem or pathway that their identifiers have in BiGG, VMH, KEGG or MetaCyc, so a group may be only a fragment of its pathway.

1. Agmatine deaminase, EC 3.5.3.12
   H2O + Agmatine => Ammonium + H+ + N-Carbamoylputrescine  (cytosol)
   Genes: G_PA14_03810
   Rhea 18037, 18038; KEGG R01416; MetaNetX MNXR95529

2. Allantoinase, EC 3.5.2.5
   H2O + Allantoin => H+ + Allantoate  (cytosol)
   Genes: G_PA14_44830
   Rhea 30819, 30821; MetaNetX MNXR95769

3. Carbamate kinase, EC 2.7.2.2
   ATP + Ammonium + CO2 <=> ADP + 2 H+ + Carbamoyl phosphate  (cytosol)
   Genes: G_PA14_68350
   Rhea 10152, 10153; KEGG R00150; MetaNetX MNXR96482

4. Carboxylic acid dissociation, EC 4.2.1.1
   H2O + CO2 <=> Carbonic acid  (cytosol)
   Genes: G_PA14_01240
   MetaNetX MNXR138493

5. Ureidoglycolate hydrolase, EC 3.5.1.116, 3.5.3.19, 4.3.2.3
   H2O + 2 H+ + (-)-Ureidoglycolate => 2 Ammonium + CO2 + Glyoxylate  (cytosol)
   Genes: G_PA14_44860
   Rhea 19809, 19810; KEGG R00469; MetaNetX MNXR105091

6. Nitrate reductase (Ubiquinol-8), EC 1.7.99.4
   Ubiquinol-8 [cytosol] + Nitrate [periplasm] => H2O [periplasm] + Ubiquinone-8 [cytosol] + Nitrite [periplasm]
   Genes: G_PA14_49210 and G_PA14_49220 and G_PA14_49230 and G_PA14_49250 and G_PA14_49260 and G_PA14_49270
   Rhea 29123, 29124; MetaNetX MNXR101987

7. Nitrate reductase (Ubiquinol-8), EC 1.7.99.4
   Ubiquinol-9 [cytosol] + Nitrate [periplasm] => H2O [periplasm] + Nitrite [periplasm] + Ubiquinone-9 [cytosol]
   Genes: G_PA14_49210 and G_PA14_49220 and G_PA14_49230 and G_PA14_49250 and G_PA14_49260 and G_PA14_49270
   Rhea 29123, 29124; MetaNetX MNXR101987

8. Nitrite reductase (NO forming)
   2 H+ + Ferrocytochrome c + Nitrite => H2O + Ferricytochrome c + Nitric oxide  (cytosol)

9. Nitric oxide dioxygenase, EC 1.14.12.17
   2 O2 + NADH + 2 Nitric oxide => H+ + NAD+ + 2 Nitrate  (cytosol)
   Genes: G_PA14_29640
   Rhea 19469, 19470; KEGG R05724; MetaNetX MNXR101996

10. Nitric oxide dioxygenase, EC 1.14.12.17
   2 O2 + NADPH + 2 Nitric oxide => H+ + NADP+ + 2 Nitrate  (cytosol)
   Genes: G_PA14_29640
   Rhea 19465, 19466; KEGG R05725; MetaNetX MNXR101997

Subsystem: Nitrogen metabolism